A KEGG organism pathway
Organism: Treponema pallidum Fribourg-Blanc (Prokaryotes > Bacteria > Spirochaetota > Treponema)
Derived from the reference map by orthology, which does not show that the pathway is active here.

Genes:
amiC (TPFB_0247): N-acetylmuramoyl-L-alanine amidase [K01448; EC 3.5.1.28]
TPFB_0947: peptidylprolyl isomerase [K03767; EC 5.2.1.8]

This pathway is Cationic antimicrobial peptide (CAMP) resistance - Treponema pallidum Fribourg-Blanc.
KEGG pathway tpb01503
Class: Human Diseases > Drug resistance: antimicrobial
